One subsystem of Gut microbiome atlas model msp_0225, a genome-scale metabolic model of Alistipes obesi (metagenomic species pangenome msp_0225): 5 reactions.
The model file names no subsystems; reactions are grouped by the subsystem or pathway that their identifiers have in BiGG, VMH, KEGG or MetaCyc, so a group may be only a fragment of its pathway.

1. gamma-Amino-gamma-cyanobutanoate aminohydrolase, EC 3.5.5.1
   NH3 + L-Glutamate => 2 H2O + H+ + 4-Amino-4-cyanobutanoic acid  (cytosol)

2. amygdalin beta-glucosidase, EC 3.2.1.117
   H2O + (R)-Amygdalin => D-Glucose + (R)-Prunasin  (cytosol)

3. (R)-Prunasin beta-D-glucohydrolase, EC 3.2.1.118
   H2O + (R)-Prunasin => D-Glucose + Mandelonitrile  (cytosol)

4. alpha-Aminopropiononitrile aminohydrolase, EC 3.5.5.1
   NH3 + Alanine => 2 H2O + H+ + alpha-Aminopropiononitrile  (cytosol)

5. nitrilase, EC 3.5.5.1
   NH3 + L-Alanine => 2 H2O + H+ + alpha-Aminopropiononitrile  (cytosol)

Subsystem: Cyanoamino acid metabolism